Cardiolipin Biosynthesis CL(a-13:0/15:0/a-17:0/22:0) (SMP0232153)

Organism: Homo sapiens
Category: Metabolite Pathway / Metabolic

Summary
Cardiolipin (CL) is an important component of the inner mitochondrial membrane where it constitutes about 20% of the total lipid composition. It is essential for the optimal function of numerous enzymes that are involved in mitochondrial energy metabolism (Wikipedia). Cardiolipin biosynthesis occurs mainly in the mitochondria, but there also exists an alternative synthesis route for CDP-diacylglycerol that takes place in the endoplasmic reticulum. This second route may supplement this pathway. All membrane-localized enzymes are coloured dark green in the image. First, dihydroxyacetone phosphate (or glycerone phosphate) from glycolysis is used by the cytosolic enzyme glycerol-3-phosphate dehydrogenase [NAD(+)] to synthesize sn-glycerol 3-phosphate. Second, the mitochondrial outer membrane enzyme glycerol-3-phosphate acyltransferase esterifies an acyl-group to the sn-1 position of sn-glycerol 3-phosphate to form 1-acyl-sn-glycerol 3-phosphate (lysophosphatidic acid or LPA). Third, the enzyme 1-acyl-sn-glycerol-3-phosphate acyltransferase converts LPA into phosphatidic acid (PA or 1,2-diacyl-sn-glycerol 3-phosphate) by esterifying an acyl-group to the sn-2 position of the glycerol backbone. PA is then transferred to the inner mitochondrial membrane to continue cardiolipin synthesis. Fourth, magnesium-dependent phosphatidate cytidylyltransferase catalyzes the conversion of PA into CDP-diacylglycerol. Fifth, CDP-diacylglycerol--glycerol-3-phosphate 3-phosphatidyltransferase synthesizes phosphatidylglycerophosphate (PGP). Sixth, phosphatidylglycerophosphatase and protein-tyrosine phosphatase dephosphorylates PGP to form phosphatidylglycerol (PG). Last, cardiolipin synthase catalyzes the synthesis of cardiolipin by transferring a phosphatidyl group from a second CDP-diacylglycerol to PG. It requires a divalent metal cation cofactor.

Proteins
Glycerol-3-phosphate dehydrogenase [NAD(+)], cytoplasmic (GPD1, P21695); 1-Acyl-sn-glycerol-3-phosphate acyltransferase epsilon (AGPAT5, Q9NUQ2); Phosphatidate cytidylyltransferase 2 (CDS2, O95674); CDP-diacylglycerol--glycerol-3-phosphate 3-phosphatidyltransferase, mitochondrial (PGS1, Q32NB8); Phosphatidylglycerophosphatase and protein-tyrosine phosphatase 1 (PTPMT1, Q8WUK0); Cardiolipin synthase (CRLS1, Q9UJA2); Glycerol-3-phosphate acyltransferase

Genes in the diagram
GPAM

Metabolites
Anteisotridecanoyl-CoA; Coenzyme A; Cytidine monophosphate; Cytidine triphosphate; Dihydroxyacetone phosphate; Glycerol 3-phosphate; Hydrogen Ion; LysoPA(a-13:0/0:0); NAD; NADH; Pentadecanoyl-CoA; PG(16:0/16:0); Phosphate; Pyrophosphate; Water

Reactions among these elements
1. Dihydroxyacetone phosphate + NADH => Glycerol 3-phosphate + NAD; catalyst: Glycerol-3-phosphate dehydrogenase [NAD(+)], cytoplasmic (GPD1)
2. Anteisotridecanoyl-CoA + Glycerol 3-phosphate => Coenzyme A + LysoPA(a-13:0/0:0); catalyst: Glycerol-3-phosphate acyltransferase (GPAM)

References
PMID 16678169, PMID 21173190, PMID 22409430, PMID 18238778, PMID 16460752, PMID 24549054, PMID 7772607, PMID 14702039, PMID 17974005